One subsystem of filtered-Reactions.tbl (DriesClose/Validation-PaRMMoSaHN), a genome-scale metabolic model of an organism or community that the file does not name: 8 reactions and 4 genes.

- ATP + Glucose-1-phosphate ⇌ PPi + ADPglucose in the cytosol. ATP:alpha-D-glucose-1-phosphate adenylyltransferase (EC 2.7.7.27), encoded by BCPNCO_11465.
- ADPglucose + glycogen(n-1) → ADP + Glycogen in the cytosol. glycogen synthase (ADPGlc) (EC 2.4.1.21), encoded by BCPNCO_11475.
- Glucose-1-phosphate ⇌ D-glucose-6-phosphate in the cytosol. alpha-D-Glucose 1-phosphate 1,6-phosphomutase (EC 5.4.2.2, 2.7.5.1), encoded by BCPNCO_11940.
- Ribose 1-phosphate ⇌ ribose-5-phosphate in the cytosol. D-Ribose 1,5-phosphomutase (EC 5.4.2.7, 2.7.5.6), encoded by BCPNCO_10615 or BCPNCO_11940.
- alpha-D-Hexose 1-phosphate ⇌ alpha-D-Hexose 6-phosphate in the cytosol. alpha-D-Hexose 1-phosphate 1,6-phosphomutase (EC 5.4.2.2, 2.7.5.1), encoded by BCPNCO_11940.
- Glucose-1-phosphate ⇌ beta-D-Glucose 6-phosphate in the cytosol. alpha-D-glucose 1,6-phosphomutase (EC 5.4.2.2, 2.7.5.1), encoded by BCPNCO_11940.
- Ribose 1-phosphate ⇌ alpha-D-Ribose 5-phosphate in the cytosol. D-Ribose 1,5-phosphomutase (EC 5.4.2.7, 2.7.5.6), encoded by BCPNCO_10615 or BCPNCO_11940.
- H2O + 4 ATP + 4 Glucose-1-phosphate → 4 PPi + 4 ADP + glycogen(n-1) in the cytosol. rxn90051_c0 (EC 2.4.1.21), encoded by BCPNCO_11475.

Subsystem: glycogen biosynthesis I (from ADP-D-Glucose)